One subsystem of iHol (Cecilio8422/iHol_GSMM), a genome-scale metabolic model of an organism or community that the file does not name: 3 reactions and 4 genes.

1. SULFATE-ADENYLYLTRANS-RXN, EC 2.7.7.4
   ATP + H+ + sulfate -> adenosine 5'-phosphosulfate + diphosphate  (cytosol)
   Genes: Rhimi1_1_218629

2. ADENYLYLSULFKIN-RXN, EC 2.7.1.25
   adenosine 5'-phosphosulfate + ATP -> ADP + phosphoadenosine-5'-phosphosulfate + H+  (cytosol)
   Genes: Rhimi1_1_210066

3. SULFATE-ADENYLYLTRANS(ADP)-RXN
   ADP + H+ + sulfate -> adenosine 5'-phosphosulfate + phosphate  (cytosol)
   Genes: Rhimi1_1_247725 or Rhimi1_1_70347

Genes: Rhimi1_1_210066, Rhimi1_1_218629, Rhimi1_1_247725, Rhimi1_1_70347

Subsystem: sulfate activation for sulfonation